# Metabolic pathways - Promethearchaeum syntrophicum (part 4 of 4)
KEGG pathway psyt01100
Organism: Promethearchaeum syntrophicum (Prokaryotes > Archaea > Promethearchaeota > Promethearchaeum)
Projected from a reference pathway through KEGG orthologs, so not all of it need apply to this organism.

Further reactions:
- Sinapyl alcohol <=> Syringyl lignin (R03919, EC 1.11.1.21). Catalysed by catalase-peroxidase: katG2.
- D-Fructose 6-phosphate <=> D-Fructose 1,6-bisphosphate. Diphosphate + D-Fructose 6-phosphate <=> Orthophosphate + D-Fructose 1,6-bisphosphate (R00764, EC 2.7.1.90). Catalysed by ATP-dependent phosphofructokinase / diphosphate-dependent phosphofructokinase: DSAG12_00460.
- GDP <=> GTP. GTP + Pyruvate <=> GDP + Phosphoenolpyruvate (R00430, EC 2.7.1.40). Catalysed by pyruvate kinase: pyk.
- GTP <=> 3',5'-Cyclic GMP. GTP <=> 3',5'-Cyclic GMP + Diphosphate (R00434, EC 4.6.1.1). Catalysed by adenylate cyclase, class 2: DSAG12_01279.
- Guanine <=> GMP. GMP + Diphosphate <=> Guanine + 5-Phospho-alpha-D-ribose 1-diphosphate (R01229, EC 2.4.2.22, 2.4.2.8). Catalysed by hypoxanthine phosphoribosyltransferase: DSAG12_00733; xanthine phosphoribosyltransferase: DSAG12_00271.
- Xanthine <=> Xanthosine 5'-phosphate. Xanthosine 5'-phosphate + Diphosphate <=> Xanthine + 5-Phospho-alpha-D-ribose 1-diphosphate (R02142, EC 2.4.2.22, 2.4.2.8). Catalysed by hypoxanthine phosphoribosyltransferase: DSAG12_00733; xanthine phosphoribosyltransferase: DSAG12_00271.
- GTP <=> dGTP. dGTP + Thioredoxin disulfide + H2O <=> GTP + Thioredoxin (R02020, EC 1.17.4.2). Catalysed by ribonucleoside-triphosphate reductase (thioredoxin): DSAG12_00884.
- dGTP <=> dGMP. dGTP + H2O <=> dGMP + Diphosphate (R01855, EC 3.6.1.-). Catalysed by XTP/dITP diphosphohydrolase: DSAG12_02728.
- dGTP <=> Deoxyguanosine. dGTP + H2O <=> Deoxyguanosine + Triphosphate (R01856, EC 3.1.5.1). Catalysed by dGTPase: DSAG12_02842.
- GTP <=> dGTP. GTP + Formate <=> dGTP + CO2 + H2O (R11633, EC 1.1.98.6). Catalysed by ribonucleoside-triphosphate reductase (formate): DSAG12_03805.
- Tetrahydrofolate <=> Folinic acid. Folinic acid + L-Glutamate <=> Tetrahydrofolate + N-Formyl-L-glutamate (R03189, EC 2.1.2.5). Catalysed by glutamate formiminotransferase / formiminotetrahydrofolate cyclodeaminase: ftcD.
- Folinic acid <=> 5,10-Methenyltetrahydrofolate. ATP + Folinic acid + H+ <=> ADP + Orthophosphate + 5,10-Methenyltetrahydrofolate (R02301, EC 6.3.3.2). Catalysed by 5-formyltetrahydrofolate cyclo-ligase: DSAG12_03658.
- 5,10-Methenyltetrahydrofolate <=> 5-Formiminotetrahydrofolate. 5-Formiminotetrahydrofolate + H+ <=> 5,10-Methenyltetrahydrofolate + Ammonia (R02302, EC 4.3.1.4). Catalysed by glutamate formiminotransferase / formiminotetrahydrofolate cyclodeaminase: ftcD.
- Adenylyl sulfate <=> P1,P4-Bis(5'-adenosyl)tetraphosphate. Adenylyl sulfate + ATP <=> Sulfate + P1,P4-Bis(5'-adenosyl)tetraphosphate (R01618, EC 2.7.7.53). Catalysed by ATP adenylyltransferase: DSAG12_00966.
- AMP <=> Adenosine. ATP + Adenosine <=> ADP + AMP (R00185, EC 2.7.1.20). Catalysed by adenosine kinase: DSAG12_01050.
- P1,P4-Bis(5'-adenosyl)tetraphosphate <=> ADP. ADP + ATP <=> Orthophosphate + P1,P4-Bis(5'-adenosyl)tetraphosphate (R00126, EC 2.7.7.53). Catalysed by ATP adenylyltransferase: DSAG12_00966.
- ATP <=> 3',5'-Cyclic AMP. ATP <=> 3',5'-Cyclic AMP + Diphosphate (R00089, EC 4.6.1.1). Catalysed by adenylate cyclase, class 2: DSAG12_01279.
- ATP <=> dATP. dATP + Thioredoxin disulfide + H2O <=> ATP + Thioredoxin (R02014, EC 1.17.4.2). Catalysed by ribonucleoside-triphosphate reductase (thioredoxin): DSAG12_00884.
- dATP <=> dADP. dATP + Pyruvate <=> dADP + Phosphoenolpyruvate (R01138, EC 2.7.1.40). Catalysed by pyruvate kinase: pyk.
- dADP <=> dAMP. ATP + dAMP <=> ADP + dADP (R01547, EC 2.7.4.3). Catalysed by adenylate kinase: adk; adenylate kinase: DSAG12_00749.
- ATP <=> dATP. ATP + Formate <=> dATP + CO2 + H2O (R11634, EC 1.1.98.6). Catalysed by ribonucleoside-triphosphate reductase (formate): DSAG12_03805.
- Cob(I)yrinate a,c diamide <=> Adenosyl cobyrinate a,c diamide. Cob(I)yrinate a,c diamide + ATP <=> Adenosyl cobyrinate a,c diamide + Triphosphate (R05220, EC 2.5.1.17). Catalysed by cob(I)alamin adenosyltransferase: DSAG12_02506.
- Hypoxanthine <=> Adenine. Adenine + H2O <=> Hypoxanthine + Ammonia (R01244, EC 3.5.4.2). Catalysed by adenine deaminase: ade (DSAG12_00735).
- IMP <=> Hypoxanthine. IMP + Diphosphate <=> Hypoxanthine + 5-Phospho-alpha-D-ribose 1-diphosphate (R01132, EC 2.4.2.8). Catalysed by hypoxanthine phosphoribosyltransferase: DSAG12_00733.
- 2-Oxobutanoate <=> Propanoyl-CoA. 2 Oxidized ferredoxin + 2-Oxobutanoate + CoA <=> 2 Reduced ferredoxin + Propanoyl-CoA + CO2 + 2 H+ (R01199, EC 1.2.7.1). Catalysed by pyruvate ferredoxin oxidoreductase alpha subunit: porA; pyruvate ferredoxin oxidoreductase beta subunit: porB_1, porB_2, vorB; pyruvate ferredoxin oxidoreductase delta subunit: porD, vorD_2; pyruvate ferredoxin oxidoreductase gamma subunit: porC; 2-oxoisovalerate/pyruvate ferredoxin oxidoreductase gamma subunit: porG_2.
- (S)-3-Methyl-2-oxopentanoic acid <=> (S)-2-Methylbutanoyl-CoA. (S)-3-Methyl-2-oxopentanoic acid + CoA + 2 Oxidized ferredoxin <=> (S)-2-Methylbutanoyl-CoA + CO2 + 2 Reduced ferredoxin + H+ (R08567, EC 1.2.7.7). Catalysed by 2-oxoisovalerate ferredoxin oxidoreductase alpha subunit: vorA_1 (DSAG12_00253); 2-oxoisovalerate/pyruvate ferredoxin oxidoreductase gamma subunit: porG_2.
- D-Fructose <=> D-Fructose 1-phosphate. ATP + D-Fructose <=> ADP + D-Fructose 1-phosphate (R00866, EC 2.7.1.3). Catalysed by ketohexokinase: DSAG12_01166.
- D-Fructose 1-phosphate <=> Glycerone phosphate. D-Fructose 1-phosphate <=> Glycerone phosphate + D-Glyceraldehyde (R02568, EC 4.1.2.13). Catalysed by fructose-bisphosphate aldolase, class II: DSAG12_02942.
- CTP <=> CMP. CTP + H2O <=> CMP + Diphosphate (R00515, EC 3.6.1.-). Catalysed by nucleoside triphosphate pyrophosphatase: DSAG12_00969.
- CDP <=> CMP. ATP + CMP <=> ADP + CDP (R00512, EC 2.7.4.25). Catalysed by CMP/dCMP kinase: cmk (DSAG12_00110).
- CTP <=> dCTP. dCTP + Thioredoxin disulfide + H2O <=> CTP + Thioredoxin (R02022, EC 1.17.4.2). Catalysed by ribonucleoside-triphosphate reductase (thioredoxin): DSAG12_00884.
- dUTP <=> UTP. dUTP + Thioredoxin disulfide + H2O <=> UTP + Thioredoxin (R02023, EC 1.17.4.2). Catalysed by ribonucleoside-triphosphate reductase (thioredoxin): DSAG12_00884.
- dUDP <=> dUMP. ATP + dUMP <=> ADP + dUDP (R02098, EC 2.7.4.9). Catalysed by dTMP kinase: tmk.
- dUTP <=> UTP. UTP + Formate <=> dUTP + CO2 + H2O (R11635, EC 1.1.98.6). Catalysed by ribonucleoside-triphosphate reductase (formate): DSAG12_03805.
- CTP <=> dCTP. CTP + Formate <=> dCTP + CO2 + H2O (R11636, EC 1.1.98.6). Catalysed by ribonucleoside-triphosphate reductase (formate): DSAG12_03805.
- L-Lysine <=> (3S)-3,6-Diaminohexanoate (R00461, EC 5.4.3.2). Catalysed by lysine 2,3-aminomutase: ablA (DSAG12_00556).
- (3S)-3,6-Diaminohexanoate <=> (3S,5S)-3,5-Diaminohexanoate (R03275, EC 5.4.3.3). Catalysed by beta-lysine 5,6-aminomutase alpha subunit: DSAG12_00553; beta-lysine 5,6-aminomutase beta subunit: mtbC_2 (DSAG12_00552).
- (3S,5S)-3,5-Diaminohexanoate <=> (S)-5-Amino-3-oxohexanoic acid. (3S,5S)-3,5-Diaminohexanoate + H2O + NAD+ <=> (S)-5-Amino-3-oxohexanoic acid + Ammonia + NADH + H+ (R03349, EC 1.4.1.11). Catalysed by L-erythro-3,5-diaminohexanoate dehydrogenase: DSAG12_00557.
- (S)-5-Amino-3-oxohexanoic acid <=> L-3-Aminobutyryl-CoA. (S)-5-Amino-3-oxohexanoic acid + Acetyl-CoA <=> L-3-Aminobutyryl-CoA + Acetoacetate (R10564, EC 2.3.1.247). Catalysed by 3-keto-5-aminohexanoate cleavage enzyme: DSAG12_00568.
- L-3-Aminobutyryl-CoA <=> Crotonoyl-CoA. L-3-Aminobutyryl-CoA <=> Crotonoyl-CoA + Ammonia (R03030, EC 4.3.1.14). Catalysed by 3-aminobutyryl-CoA ammonia-lyase: DSAG12_00569.
- D-Lysine <=> (2R,5S)-2,5-Diaminohexanoate (R02852, EC 5.4.3.3). Catalysed by beta-lysine 5,6-aminomutase alpha subunit: DSAG12_00553; beta-lysine 5,6-aminomutase beta subunit: mtbC_2.
- L-Serine <=> D-Serine (R00589, EC 5.1.1.10). Catalysed by amino-acid racemase: DSAG12_00623.
- L-Serine <=> Dehydroalanine. L-Serine <=> Dehydroalanine + H2O (R00590, EC 4.3.1.17). Catalysed by L-serine dehydratase: DSAG12_00566, DSAG12_00567, DSAG12_02593.
- L-Serine <=> 5,10-Methylenetetrahydromethanopterin. L-Serine + 5,6,7,8-Tetrahydromethanopterin <=> 5,10-Methylenetetrahydromethanopterin + Glycine + H2O (R09099, EC 2.1.2.1). Catalysed by glycine hydroxymethyltransferase: glyA_1.
- Protoporphyrin <=> Magnesium protoporphyrin. ATP + Protoporphyrin + Magnesium cation + H2O <=> ADP + Orthophosphate + Magnesium protoporphyrin + 2 H+ (R03877, EC 6.6.1.1). Catalysed by magnesium chelatase subunit D: DSAG12_03498.
- Heme <=> Heme O. Heme + H2O + trans,trans-Farnesyl diphosphate <=> Heme O + Diphosphate (R07411, EC 2.5.1.141). Catalysed by heme o synthase: DSAG12_02983.
- Hydroxyproline <=> (S)-1-Pyrroline-5-carboxylate. Hydroxyproline <=> (S)-1-Pyrroline-5-carboxylate + H2O (R11819, EC 4.2.1.172). Catalysed by trans-4-hydroxy-L-proline dehydratase: DSAG12_03102.
- alpha-D-Ribose 1-phosphate <=> D-Ribose 5-phosphate (R01057, EC 5.4.2.2). Catalysed by phosphomannomutase / phosphoglucomutase: glmM_2.
- UMP <=> UTP. UTP + H2O <=> UMP + Diphosphate (R00662, EC 3.6.1.-). Catalysed by nucleoside triphosphate pyrophosphatase: DSAG12_00969.
- UMP <=> Uracil. UMP + Diphosphate <=> Uracil + 5-Phospho-alpha-D-ribose 1-diphosphate (R00966, EC 2.4.2.9). Catalysed by uracil phosphoribosyltransferase: DSAG12_01735.
- Riboflavin <=> FMN. CTP + Riboflavin <=> CDP + FMN (R08574, EC 2.7.1.161). Catalysed by riboflavin kinase, archaea type: ribK (DSAG12_01900).
- Thiamin diphosphate <=> Thiamin triphosphate. Thiamin diphosphate + ADP <=> Thiamin triphosphate + AMP (R11319, EC 2.7.4.3). Catalysed by adenylate kinase: adk.
- Inositol 1-phosphate <=> myo-Inositol. Inositol 1-phosphate + H2O <=> myo-Inositol + Orthophosphate (R01185, EC 3.1.3.25). Catalysed by myo-inositol-1(or 4)-monophosphatase: suhB.
- Menaquinone <=> Menaquinol. Menaquinone + H+ + NADH <=> Menaquinol + NAD+ (R02964, EC 1.6.5.2). Catalysed by NAD(P)H dehydrogenase (quinone): DSAG12_03511.
- Sucrose <=> D-Glucose + D-Fructose. Sucrose + H2O <=> D-Fructose + D-Glucose (R00801, EC 3.2.1.20). Catalysed by alpha-glucosidase: treZ (DSAG12_01033).
- Cellobiose <=> D-Glucose. Cellobiose + H2O <=> 2 D-Glucose (R00306, EC 3.2.1.21). Catalysed by beta-glucosidase: DSAG12_01647.
- Cellodextrin <=> Cellobiose. Cellodextrin + (n-2) H2O <=> (n-2) D-Glucose + Cellobiose (R02887, EC 3.2.1.21). Catalysed by beta-glucosidase: DSAG12_01647.
- beta-D-Glucoside <=> D-Glucose. beta-D-Glucoside + H2O <=> D-Glucose + ROH (R03527, EC 3.2.1.21). Catalysed by beta-glucosidase: DSAG12_01647.
- L-Formylkynurenine <=> Formylanthranilate. L-Formylkynurenine + H2O <=> Formylanthranilate + L-Alanine (R03936, EC 3.7.1.3). Catalysed by kynureninase: kynu.
- Formylanthranilate <=> Anthranilate. Formylanthranilate + H2O <=> Formate + Anthranilate (R00988, EC 3.5.1.9). Catalysed by arylformamidase: kynB.
- Anthranilate <=> L-Kynurenine. L-Kynurenine + H2O <=> Anthranilate + L-Alanine (R00987, EC 3.7.1.3). Catalysed by kynureninase: kynu.
- 3-Hydroxyanthranilate <=> Cinnavalininate. 2 3-Hydroxyanthranilate + 4 Oxygen <=> Cinnavalininate + 2 Superoxide + 2 Hydrogen peroxide + 2 H+ (R02670, EC 1.11.1.21). Catalysed by catalase-peroxidase: katG2.
- Nicotinate D-ribonucleotide <=> Deamino-NAD+. Deamino-NAD+ + H2O <=> AMP + Nicotinate D-ribonucleotide (R03004, EC 3.6.1.22). Catalysed by NAD+ diphosphatase: nudF_2 (DSAG12_02394).
- NAD+ <=> NADP+. ATP + NAD+ <=> ADP + NADP+ (R00104, EC 2.7.1.23). Catalysed by NAD+ kinase: ppnK (DSAG12_01525).
- NAD+ <=> Nicotinamide. NAD+ + Histone N6-acetyl-L-lysine + H2O <=> Nicotinamide + Histone-L-lysine + O-Acetyl-ADP-ribose + H+ (R10633, EC 2.3.1.286). Catalysed by NAD-dependent protein deacetylase/lipoamidase: cobB2_2 (DSAG12_02364), cobB2_3 (DSAG12_02414).
- NAD+ <=> Nicotinamide. NAD+ + Protein N6-acetyl-L-lysine + H2O <=> Nicotinamide + Protein lysine + O-Acetyl-ADP-ribose + H+ (R10634, EC 2.3.1.286). Catalysed by NAD-dependent protein deacetylase/lipoamidase: cobB2_2, cobB2_3.
- dGDP <=> dGTP. dGTP + Pyruvate <=> dGDP + Phosphoenolpyruvate (R01858, EC 2.7.1.40). Catalysed by pyruvate kinase: pyk.
- dCDP <=> dCMP. ATP + dCMP <=> ADP + dCDP (R01665, EC 2.7.4.25). Catalysed by CMP/dCMP kinase: cmk.
- 4-Methyl-2-oxopentanoate <=> 3-Methylbutanoyl-CoA. 4-Methyl-2-oxopentanoate + CoA + 2 Oxidized ferredoxin <=> 3-Methylbutanoyl-CoA + CO2 + 2 Reduced ferredoxin + H+ (R08566, EC 1.2.7.7). Catalysed by 2-oxoisovalerate ferredoxin oxidoreductase alpha subunit: vorA_1; 2-oxoisovalerate/pyruvate ferredoxin oxidoreductase gamma subunit: porG_2.
- Formylmethanofuran <=> Formate. Formylmethanofuran + H2O <=> Formate + Methanofuran (R08060, EC 1.2.7.12). Catalysed by 4Fe-4S ferredoxin: mvhB.
- Formate <=> CO2. Formate + Coenzyme F420 <=> CO2 + Reduced coenzyme F420 (R10797, EC 1.17.98.3). Catalysed by formate dehydrogenase (coenzyme F420) beta subunit: fdhB_1, fdhB_2.
- L-Arginine <=> D-Arginine (R00567, EC 5.1.1.10). Catalysed by amino-acid racemase: DSAG12_00623.
- Indole <=> L-Tryptophan. L-Tryptophan + H2O <=> Indole + Pyruvate + Ammonia (R00673, EC 4.1.99.1). Catalysed by tryptophanase: tnaA (DSAG12_03077).
- Indole <=> L-Tryptophan. L-Serine + Indole <=> L-Tryptophan + H2O (R00674, EC 4.2.1.20). Catalysed by tryptophan synthase beta chain: trpB1.
- O-Phospho-L-serine <=> L-Cysteine. O-Phospho-L-serine + Hydrogen sulfide <=> L-Cysteine + Orthophosphate (R07274, EC 2.5.1.47). Catalysed by cysteine synthase: thrC_1, DSAG12_02823.
- dTTP <=> dTMP. dTTP + H2O <=> dTMP + Diphosphate (R11323, EC 3.6.1.-). Catalysed by nucleoside triphosphate pyrophosphatase: DSAG12_00969.
- 3-Oxopimeloyl-CoA <=> Glutaryl-CoA. 3-Oxopimeloyl-CoA + CoA <=> Glutaryl-CoA + Acetyl-CoA (R05586, EC 2.3.1.16). Catalysed by acetyl-CoA acyltransferase: DSAG12_02337.
- HCO3- <=> CO2. HCO3- + H+ <=> CO2 + H2O (R10092, EC 4.2.1.1). Catalysed by carbonic anhydrase: DSAG12_00734.
- Maltose <=> D-Glucose. Maltose + H2O <=> 2 D-Glucose (R00028, EC 3.2.1.20). Catalysed by alpha-glucosidase: treZ.
- Maltose <=> D-Glucose. Amylose + n D-Glucose <=> n Maltose (R05196, EC 2.4.1.25). Catalysed by 4-alpha-glucanotransferase: malQ; 4-alpha-glucanotransferase: jgt.
- Naringenin <=> Naringenin 7-O-beta-D-glucoside. Naringenin 7-O-beta-D-glucoside + H2O <=> Naringenin + beta-D-Glucose (R13081, EC 3.2.1.21). Catalysed by beta-glucosidase: DSAG12_01647.
- (S)-4-Hydroxymandelonitrile <=> Dhurrin. Dhurrin + H2O <=> (S)-4-Hydroxymandelonitrile + beta-D-Glucose (R10035, EC 3.2.1.21). Catalysed by beta-glucosidase: DSAG12_01647.
- 5,6,7,8-Tetrahydromethanopterin + Formaldehyde <=> 5,10-Methylenetetrahydromethanopterin. 5,6,7,8-Tetrahydromethanopterin + Formaldehyde <=> 5,10-Methylenetetrahydromethanopterin + H2O (R08058, EC 4.2.1.147). Catalysed by bifunctional enzyme Fae/Hps: faeB-hpsB.
- Propanoate <=> Propanoyl-CoA. ATP + Propanoate + CoA <=> ADP + Orthophosphate + Propanoyl-CoA (R00920, EC 6.2.1.13). Catalysed by acetate---CoA ligase (ADP-forming) subunit alpha: DSAG12_02530, DSAG12_03755; acetate---CoA ligase (ADP-forming) subunit beta: DSAG12_03901; acetate---CoA ligase (ADP-forming): acs, sucD_1, DSAG12_02187, DSAG12_02479, DSAG12_02913.
- Propanoate <=> Propanoyl-CoA. ATP + Propanoate + CoA <=> AMP + Diphosphate + Propanoyl-CoA (R00925, EC 6.2.1.1, 6.2.1.17). Catalysed by acetyl-CoA synthetase: acsA_5; propionyl-CoA synthetase: DSAG12_00470.
- D-Tagatose 6-phosphate <=> D-Tagatose 1,6-bisphosphate. D-Tagatose 6-phosphate + ATP <=> D-Tagatose 1,6-bisphosphate + ADP (R03236, EC 2.7.1.11). Catalysed by ATP-dependent phosphofructokinase / diphosphate-dependent phosphofructokinase: DSAG12_00460.
- myo-Inositol 4-phosphate <=> myo-Inositol. myo-Inositol 4-phosphate + H2O <=> myo-Inositol + Orthophosphate (R01186, EC 3.1.3.25). Catalysed by myo-inositol-1(or 4)-monophosphatase: suhB.
- Putrescine <=> N-Acetylputrescine. Acetyl-CoA + Putrescine <=> CoA + N-Acetylputrescine (R01154, EC 2.3.1.57). Catalysed by diamine N-acetyltransferase: DSAG12_00572.
- 5-Hydroxy-N-formylkynurenine <=> 5-Hydroxykynurenine. 5-Hydroxy-N-formylkynurenine + H2O <=> 5-Hydroxykynurenine + Formate (R04911, EC 3.5.1.9). Catalysed by arylformamidase: kynB.
- 3,4-Dihydroxymandelaldehyde <=> 3,4-Dihydroxyphenylethyleneglycol. 3,4-Dihydroxyphenylethyleneglycol + NAD+ <=> 3,4-Dihydroxymandelaldehyde + NADH + H+ (R04880, EC 1.1.1.1). Catalysed by alcohol dehydrogenase: DSAG12_00444; alcohol dehydrogenase, propanol-preferring: adh_2.
- Lactose <=> alpha-D-Glucose + D-Galactose. Lactose + H2O <=> alpha-D-Glucose + D-Galactose (R01678, EC 3.2.1.23). Catalysed by beta-galactosidase: DSAG12_00871, DSAG12_01258.
- Raffinose <=> Sucrose. Raffinose + H2O <=> D-Galactose + Sucrose (R01103, EC 3.2.1.22). Catalysed by alpha-galactosidase: DSAG12_02333.
- Melibiose <=> D-Glucose. Melibiose + H2O <=> D-Galactose + D-Glucose (R01101, EC 3.2.1.22). Catalysed by alpha-galactosidase: DSAG12_02333.
- D-Gal alpha 1->6D-Gal alpha 1->6D-Glucose <=> D-Galactose. D-Gal alpha 1->6D-Gal alpha 1->6D-Glucose + H2O <=> D-Galactose + Melibiose (R05549, EC 3.2.1.22). Catalysed by alpha-galactosidase: DSAG12_02333.
- Raffinose <=> Stachyose. Stachyose + H2O <=> Raffinose + D-Galactose (R03634, EC 3.2.1.22). Catalysed by alpha-galactosidase: DSAG12_02333.
- sn-Glycerol 3-phosphate <=> Glycerone phosphate. sn-Glycerol 3-phosphate + NAD+ <=> Glycerone phosphate + NADH + H+ (R00842, EC 1.1.1.94). Catalysed by glycerol-3-phosphate dehydrogenase (NAD(P)+): gpsA (DSAG12_01076).
- sn-Glycerol 3-phosphate <=> Glycerone phosphate. sn-Glycerol 3-phosphate + NADP+ <=> Glycerone phosphate + NADPH + H+ (R00844, EC 1.1.1.94). Catalysed by glycerol-3-phosphate dehydrogenase (NAD(P)+): gpsA.
- sn-Glycerol 3-phosphate <=> Glycerol. ATP + Glycerol <=> ADP + sn-Glycerol 3-phosphate (R00847, EC 2.7.1.30). Catalysed by glycerol kinase: glpK_2 (DSAG12_01632).
- sn-Glycerol 3-phosphate <=> Glycerone phosphate. sn-Glycerol 3-phosphate + FAD <=> Glycerone phosphate + FADH2 (R00848, EC 1.1.5.3). Catalysed by glycerol-3-phosphate dehydrogenase: DSAG12_01737, DSAG12_02613, DSAG12_02954, DSAG12_03862; glycerol-3-phosphate dehydrogenase subunit B: DSAG12_03861.
- Acylglycerone phosphate <=> O-Alkylglycerone phosphate. Acylglycerone phosphate + Long-chain alcohol <=> O-Alkylglycerone phosphate + Long-chain acid anion (R04311, EC 2.5.1.26). Catalysed by alkyldihydroxyacetonephosphate synthase: DSAG12_02952.
- 1,2-Diacyl-sn-glycerol <=> Phosphatidate. ATP + 1,2-Diacyl-sn-glycerol <=> ADP + Phosphatidate (R02240, EC 2.7.1.107). Catalysed by diacylglycerol kinase (ATP): DSAG12_03173, DSAG12_03300.
- [Glycine cleavage system H]-N6-octanoyl-L-lysine <=> Dihydrolipoylprotein (R12691). Catalysed by lipoyl synthase: DSAG12_02059; lipoyl synthase: DSAG12_02061.
- Lactosylceramide <=> Globotriaosylceramide. H2O + Globotriaosylceramide <=> D-Galactose + Lactosylceramide (R05961, EC 3.2.1.22). Catalysed by alpha-galactosidase: DSAG12_02333.
- Ethanolamine <=> Acetaldehyde. Ethanolamine <=> Acetaldehyde + Ammonia (R00749, EC 4.3.1.7). Catalysed by ethanolamine utilization protein EutA: DSAG12_00223.
- D-Glucose 6-phosphate <=> D-Fructose 6-phosphate (R00771, EC 5.3.1.9). Catalysed by glucose-6-phosphate isomerase: pgi.
- D-Glucose 6-phosphate <=> 1D-myo-Inositol 3-phosphate (R07324, EC 5.5.1.4). Catalysed by myo-inositol-1-phosphate synthase: DSAG12_00774, DSAG12_03080.
- Lactosylceramide <=> Glucosylceramide. Lactosylceramide + H2O <=> Glucosylceramide + D-Galactose (R03355, EC 3.2.1.23). Catalysed by beta-galactosidase: DSAG12_00871, DSAG12_01258.
- Cys-Gly <=> Glycine + L-Cysteine. Cys-Gly + H2O <=> L-Cysteine + Glycine (R00899, EC 3.4.11.2, 3.4.13.-). Catalysed by aminopeptidase N: ape2_1 (DSAG12_00065); dipeptidase D: pepD (DSAG12_02944).
- R-S-Cysteinylglycine <=> S-Substituted L-cysteine. R-S-Cysteinylglycine + H2O <=> S-Substituted L-cysteine + Glycine (R04951, EC 3.4.11.2, 3.4.13.-). Catalysed by aminopeptidase N: ape2_1; dipeptidase D: pepD.
- L-Fuculose 1-phosphate <=> Glycerone phosphate. L-Fuculose 1-phosphate <=> Glycerone phosphate + (S)-Lactaldehyde (R02262, EC 4.1.2.17). Catalysed by L-fuculose-phosphate aldolase: fucA.
- 4-Hydroxy-2-oxoglutarate <=> Glyoxylate. 4-Hydroxy-2-oxoglutarate <=> Pyruvate + Glyoxylate (R00470, EC 4.1.3.42). Catalysed by 2-dehydro-3-deoxyphosphogluconate aldolase / (4S)-4-hydroxy-2-oxoglutarate aldolase: DSAG12_03327.
- ITP <=> IMP. ITP + H2O <=> IMP + Diphosphate (R00720, EC 3.6.1.66). Catalysed by XTP/dITP diphosphohydrolase: DSAG12_02728.
- Ethanol <=> Acetaldehyde. Ethanol + NAD+ <=> Acetaldehyde + NADH + H+ (R00754, EC 1.1.1.1). Catalysed by alcohol dehydrogenase: DSAG12_00444; alcohol dehydrogenase, propanol-preferring: adh_2.
- D-Ribose <=> D-Ribose 5-phosphate. ATP + D-Ribose <=> ADP + D-Ribose 5-phosphate (R01051, EC 2.7.1.15). Catalysed by ribokinase: DSAG12_00659.
- ADP-ribose <=> D-Ribose 5-phosphate. ADP-ribose + H2O <=> AMP + D-Ribose 5-phosphate (R01054, EC 3.6.1.13, 3.6.1.-). Catalysed by ADP-ribose diphosphatase: DSAG12_00974.
- 2-Oxosuccinamate <=> Oxaloacetate. 2-Oxosuccinamate + H2O <=> Oxaloacetate + Ammonia (R00348, EC 3.5.1.3). Catalysed by omega-amidase: DSAG12_01690.
- Cob(I)alamin <=> Cobamide coenzyme. ATP + Cob(I)alamin <=> Triphosphate + Cobamide coenzyme (R01492, EC 2.5.1.17). Catalysed by cob(I)alamin adenosyltransferase: DSAG12_02506.
- (R)-S-Lactoylglutathione <=> (R)-Lactate. (R)-S-Lactoylglutathione + H2O <=> Glutathione + (R)-Lactate (R01736, EC 3.1.2.6). Catalysed by hydroxyacylglutathione hydrolase: DSAG12_01339, DSAG12_01595, gloB_3 (DSAG12_03881).
- Nicotinamide D-ribonucleotide <=> NAD+. NAD+ + H2O <=> AMP + Nicotinamide D-ribonucleotide (R00103, EC 3.6.1.22). Catalysed by NAD+ diphosphatase: nudF_2.
- beta-D-Fructose 6-phosphate <=> alpha-D-Glucose 6-phosphate. alpha-D-Glucose 6-phosphate <=> beta-D-Fructose 6-phosphate (R02740, EC 5.3.1.9). Catalysed by glucose-6-phosphate isomerase: pgi.
- 2-Deoxy-D-ribose 5-phosphate <=> Deoxyribose. 2-Deoxy-D-ribose 5-phosphate + ADP <=> Deoxyribose + ATP (R02750, EC 2.7.1.15). Catalysed by ribokinase: DSAG12_00659.
- 3-Oxoacyl-[acyl-carrier protein] <=> (3R)-3-Hydroxyacyl-[acyl-carrier protein]. (3R)-3-Hydroxyacyl-[acyl-carrier protein] + NADP+ <=> 3-Oxoacyl-[acyl-carrier protein] + NADPH + H+ (R02767, EC 1.1.1.100). Catalysed by 3-oxoacyl-[acyl-carrier protein] reductase: DSAG12_01745, DSAG12_03323, DSAG12_03420, DSAG12_03421, DSAG12_03424, DSAG12_03427.
- XTP <=> Xanthosine 5'-phosphate. XTP + H2O <=> Xanthosine 5'-phosphate + Diphosphate (R02720, EC 3.6.1.66). Catalysed by XTP/dITP diphosphohydrolase: DSAG12_02728.
- Carbamate <=> Carbamoyl phosphate. ATP + Carbamate <=> ADP + Carbamoyl phosphate (R01395, EC 2.7.2.2). Catalysed by carbamate kinase: cpkA.
- Hydrogen selenide <=> Selenophosphoric acid. ATP + Hydrogen selenide + H2O <=> AMP + Selenophosphoric acid + Orthophosphate (R03595, EC 2.7.9.3). Catalysed by selenide, water dikinase: selD (DSAG12_01435).
- Selenophosphoric acid <=> L-Selenocysteinyl-tRNA(Sec). O-Phosphoseryl-tRNA(Sec) + Selenophosphoric acid + H2O <=> L-Selenocysteinyl-tRNA(Sec) + 2 Orthophosphate (R08224, EC 2.9.1.2). Catalysed by O-phospho-L-seryl-tRNASec:L-selenocysteinyl-tRNA synthase: spcS (DSAG12_00152).
- Phylloquinone <=> Phylloquinol. Phylloquinone + NADH + H+ <=> Phylloquinol + NAD+ (R03816, EC 1.6.5.2). Catalysed by NAD(P)H dehydrogenase (quinone): DSAG12_03511.
- Glutaminyl-tRNA <=> L-Glutamyl-tRNA(Gln). Glutaminyl-tRNA + L-Glutamate + Orthophosphate + ADP <=> L-Glutamyl-tRNA(Gln) + L-Glutamine + ATP + H2O (R03905, EC 6.3.5.7). Catalysed by glutamyl-tRNA(Gln) amidotransferase subunit E: gatE_1 (DSAG12_00330), gatE_2 (DSAG12_00338); glutamyl-tRNA(Gln) amidotransferase subunit D: gatD_1 (DSAG12_00329), gatD_2 (DSAG12_00339).
- 2-Hydroxyglutarate <=> 2-Hydroxyglutaryl-CoA. Acetyl-CoA + 2-Hydroxyglutarate <=> Acetate + 2-Hydroxyglutaryl-CoA (R04000, EC 2.8.3.12). Catalysed by glutaconate CoA-transferase, subunit A: DSAG12_00085; glutaconate CoA-transferase, subunit B: DSAG12_00084.
- alpha-D-Galactosyl-(1->4)-beta-D-galactosyl-(1->4)-beta-D-glucosyl-(1<->1)-ceramide <=> Lactosylceramide. alpha-D-Galactosyl-(1->4)-beta-D-galactosyl-(1->4)-beta-D-glucosyl-(1<->1)-ceramide + H2O <=> D-Galactose + Lactosylceramide (R03618, EC 3.2.1.22). Catalysed by alpha-galactosidase: DSAG12_02333.
- 2-Methylbut-2-enoyl-CoA <=> (S)-2-Methylbutanoyl-CoA. (S)-2-Methylbutanoyl-CoA + Acceptor <=> 2-Methylbut-2-enoyl-CoA + Reduced acceptor (R03172, EC 1.3.8.1, 1.3.8.7). Catalysed by butyryl-CoA dehydrogenase: DSAG12_00081, DSAG12_01297, DSAG12_03076; acyl-CoA dehydrogenase: DSAG12_01122, DSAG12_01191, DSAG12_03436.
- L-Selenocystathionine <=> Selenohomocysteine. L-Selenocystathionine + H2O <=> Selenohomocysteine + Ammonia + Pyruvate (R04941, EC 4.4.1.13). Catalysed by cysteine-S-conjugate beta-lyase: aspC_3.
- Selenohomocysteine <=> L-Selenomethionine. Selenohomocysteine + 5-Methyltetrahydropteroyltri-L-glutamate <=> L-Selenomethionine + Tetrahydropteroyltri-L-glutamate (R09365, EC 2.1.1.13). Catalysed by 5-methyltetrahydrofolate--homocysteine methyltransferase: mtbC_1.
- L-Selenomethionine <=> Selenomethionyl-tRNA(Met). ATP + L-Selenomethionine + tRNA(Met) <=> AMP + Diphosphate + Selenomethionyl-tRNA(Met) (R04773, EC 6.1.1.10). Catalysed by methionyl-tRNA synthetase: metG_2 (DSAG12_02534).
- D-Urobilinogen <=> Bilirubin beta-diglucuronide. Bilirubin beta-diglucuronide + 2 H2O + 3 Reduced acceptor <=> D-Urobilinogen + 2 D-Glucuronate + 3 Acceptor (R04979, EC 3.2.1.31). Catalysed by beta-glucuronidase: DSAG12_02537.
- trans-3-Chloroallyl aldehyde <=> trans-3-Chloro-2-propene-1-ol. trans-3-Chloro-2-propene-1-ol + NAD+ <=> trans-3-Chloroallyl aldehyde + NADH + H+ (R05233, EC 1.1.1.1). Catalysed by alcohol dehydrogenase: DSAG12_00444; alcohol dehydrogenase, propanol-preferring: adh_2.
- cis-3-Chloroallyl aldehyde <=> cis-3-Chloro-2-propene-1-ol. cis-3-Chloro-2-propene-1-ol + NAD+ <=> cis-3-Chloroallyl aldehyde + NADH + H+ (R05234, EC 1.1.1.1). Catalysed by alcohol dehydrogenase: DSAG12_00444; alcohol dehydrogenase, propanol-preferring: adh_2.
- L-Allothreonine <=> Glycine. L-Allothreonine <=> Glycine + Acetaldehyde (R06171, EC 4.1.2.48). Catalysed by threonine aldolase: DSAG12_01047.
- (R)-Lipoate <=> Lipoyl-AMP. ATP + (R)-Lipoate <=> Diphosphate + Lipoyl-AMP (R07770, EC 6.3.1.20). Catalysed by lipoate---protein ligase: lplA.
- Linamarin <=> Acetone cyanohydrin. Linamarin + H2O <=> Acetone cyanohydrin + beta-D-Glucose (R10040, EC 3.2.1.21). Catalysed by beta-glucosidase: DSAG12_01647.
- (S)-2-Aminobutanoate <=> 2-Oxobutanoate. (S)-2-Aminobutanoate + 2-Oxoglutarate <=> 2-Oxobutanoate + L-Glutamate (R10991, EC 2.6.1.42). Catalysed by branched-chain amino acid aminotransferase: DSAG12_03671, DSAG12_03672.
- (R)-Lipoate <=> Enzyme N6-(lipoyl)lysine. ATP + (R)-Lipoate + [Lipoyl-carrier protein]-L-lysine <=> Protein N6-(lipoyl)lysine + AMP + Diphosphate (R11143, EC 6.3.1.20). Catalysed by lipoate---protein ligase: lplA.
- (R)-Lipoate <=> Lipoylprotein. ATP + (R)-Lipoate + Glycine cleavage system H <=> Lipoylprotein + AMP + Diphosphate (R12433, EC 6.3.1.20). Catalysed by lipoate---protein ligase: lplA.
- Dihydrolipoate <=> Dihydrolipoyl-AMP. ATP + Dihydrolipoate <=> Dihydrolipoyl-AMP + Diphosphate (R12434). Catalysed by lipoate---protein ligase: lplA.
- Daidzin <=> Daidzein. Daidzin + H2O <=> Daidzein + beta-D-Glucose (R13051, EC 3.2.1.21). Catalysed by beta-glucosidase: DSAG12_01647.

Other genes on the map:
- DSAG12_00292: hypothetical protein [K02113]
- atpA (DSAG12_01696): V-type ATP synthase alpha chain [K02117; EC 7.1.2.2, 7.2.2.1]
- atpB (DSAG12_01695): V-type ATP synthase beta chain [K02118]
- DSAG12_01700: V-type ATP synthase subunit C [K02119]
- atpD (DSAG12_01694): V-type ATP synthase subunit D [K02120]
- atpF (DSAG12_01698): V-type ATP synthase subunit F [K02122]
- DSAG12_01693: V-type ATP synthase subunit I [K02123]
- DSAG12_01701: V-type ATP synthase subunit K [K02124]

Modules complete in this genome:
- Cysteine biosynthesis, serine => cysteine (M00021)
- Shikimate pathway, phosphoenolpyruvate + erythrose-4P => chorismate (M00022)
- C10-C20 isoprenoid biosynthesis, bacteria (M00364)
- C10-C20 isoprenoid biosynthesis, archaea (M00365)
- beta-Oxidation, acyl-CoA synthesis (M00086)
- C1-unit interconversion, prokaryotes (M00140)
- Histidine degradation, histidine => N-formiminoglutamate => glutamate (M00045)
- Glycolysis, core module involving three-carbon compounds (M00002)
- PRPP biosynthesis, ribose-5P => PRPP (M00005)
- Glycine cleavage system (M00621)
- UDP-Gal biosynthesis, Gal => UDP-Gal (M00554)
- Pyruvate oxidation, pyruvate => acetyl-CoA (M00307)
- dTDP-L-Rha biosynthesis, Glc-1P => dTDP-L-Rha (M00793)
- Coenzyme A biosynthesis, archaea, 2-oxoisovalerate => 4-phosphopantoate => CoA (M00914)
- Pentose bisphosphate pathway (nucleoside degradation), archaea, nucleoside/NMP => 3-PGA/glycerone phosphate (M00968)
- GDP-L-Fuc biosynthesis, GDP-Man => GDP-L-Fuc (M01016)

Related pathways:
- Glycolysis / Gluconeogenesis; Citrate cycle (TCA cycle); Pentose phosphate pathway; Pentose and glucuronate interconversions; Fructose and mannose metabolism; Galactose metabolism; Ascorbate and aldarate metabolism; Fatty acid biosynthesis; Fatty acid degradation; Ubiquinone and other terpenoid-quinone biosynthesis; Oxidative phosphorylation; Arginine biosynthesis; Purine metabolism; Pyrimidine metabolism; Alanine, aspartate and glutamate metabolism; Glycine, serine and threonine metabolism; Cysteine and methionine metabolism; Valine, leucine and isoleucine degradation; Valine, leucine and isoleucine biosynthesis; Lysine biosynthesis; Lysine degradation; Arginine and proline metabolism; Histidine metabolism; Tyrosine metabolism; Phenylalanine metabolism; Benzoate degradation; Tryptophan metabolism; Phenylalanine, tyrosine and tryptophan biosynthesis; Phenazine biosynthesis; beta-Alanine metabolism; Phosphonate and phosphinate metabolism; Selenocompound metabolism; Cyanoamino acid metabolism; D-Amino acid metabolism; Glutathione metabolism; Starch and sucrose metabolism; Other glycan degradation; Amino sugar and nucleotide sugar metabolism; Streptomycin biosynthesis; Polyketide sugar unit biosynthesis; Acarbose and validamycin biosynthesis; Exopolysaccharide biosynthesis; Teichoic acid biosynthesis; Glycerolipid metabolism; Inositol phosphate metabolism; Glycerophospholipid metabolism; alpha-Linolenic acid metabolism; Sphingolipid metabolism; Pyruvate metabolism; Chloroalkane and chloroalkene degradation; Naphthalene degradation; Glyoxylate and dicarboxylate metabolism; Nitrotoluene degradation; Propanoate metabolism; Butanoate metabolism; C5-Branched dibasic acid metabolism; One carbon pool by folate; Methane metabolism; Carbon fixation by Calvin cycle; Other carbon fixation pathways; Thiamine metabolism; Riboflavin metabolism; Nicotinate and nicotinamide metabolism; Pantothenate and CoA biosynthesis; Biotin metabolism; Lipoic acid metabolism; Folate biosynthesis; Porphyrin metabolism; Terpenoid backbone biosynthesis; Pinene, camphor and geraniol degradation; Nitrogen metabolism; Sulfur metabolism; Degradation of flavonoids; Biosynthesis of various antibiotics; Biosynthesis of various plant secondary metabolites
